Folate biosynthesis in Streptococcus sp. HSISS1
Subsystem of 1316410.3 (emmamglass/PATHGENN), a genome-scale metabolic model of Streptococcus sp. HSISS1. It holds 14 reactions and 10 genes.
The model file names no subsystems; reactions are grouped by the subsystem or pathway that their identifiers have in BiGG, VMH, KEGG or MetaCyc, so a group may be only a fragment of its pathway.
Gene identifiers with a prefix, such as stj:SALIVA_1588, appear to be sequence matches in KEGG and can belong to other species.

1. Dihydroneopterin Aldolase (rxn30368_c), EC 4.1.2.25
   Dihydroneopterin ⇌ Glycolaldehyde + 6-hydroxymethyl dihydropterin  (cytosol)
   Genes: stj:SALIVA_1588

2. 2-Amino-4-hydroxy-6-hydroxymethyl-7,8-dihydropteridine:4- (rxn30369_c), EC 2.5.1.15
   ABEE + 6-hydroxymethyl dihydropterin ⇌ H2O + Dihydropteroate  (cytosol)
   Genes: stj:SALIVA_1590

3. 7,8-dihydrofolate synthetase (rxn19488_c), EC 6.3.2.12, 6.3.2.17
   ATP + L-Glutamate + Dihydropteroate → ADP + Phosphate + H+ + Dihydrofolate  (cytosol)
   Genes: ssah:HSISS4_01442 or ssah:HSISS4_00326

4. 2-amino-4-hydroxy-6-hydroxymethyldihydropteridine diphosphokinase (rxn30396_c), EC 2.7.6.3
   ATP + 6-hydroxymethyl dihydropterin ⇌ AMP + 2 H+ + 2-Amino-4-hydroxy-6-hydroxymethyl-7-8-dihydropteridinediphosphate  (cytosol)
   Genes: stj:SALIVA_1587

5. (2-amino-4-hydroxy-7,8-dihydropteridin-6-yl)methyl-diphosphate:4-aminobenzoate 2-amino-4-hydroxydihydropteridine-6-methenyltransferase (rxn30380_c), EC 2.5.1.15
   2-Amino-4-hydroxy-6-hydroxymethyl-7-8-dihydropteridinediphosphate + ABEE → Dihydropteroate + PPi  (cytosol)
   Genes: stj:SALIVA_1590

6. Aminodeoxychorismate Synthase (rxn20499_c), EC 2.6.1.85
   L-Glutamine + Chorismate ⇌ ADC + L-Glutamate  (cytosol)
   Genes: ssah:HSISS4_01106

7. Aminodeoxychorismate Lyase (rxn19071_c), EC 4.1.3.38
   ADC → ABEE + Pyruvate + H+  (cytosol)
   Genes: ssah:HSISS4_01106

8. Gtp 8,9-Hydrolase (rxn00302_c), EC 3.5.4.16
   H2O + GTP → Formamidopyrimidine nucleoside triphosphate + H+  (cytosol)
   Genes: fva:FV113G1_34140 or ssr:SALIVB_1634

9. Formamidopyrimidine Nucleoside Triphosphate Amidohydrolase (rxn03419_c), EC 3.5.4.16
   H2O + Formamidopyrimidine nucleoside triphosphate ⇌ 2,5-Diaminopyrimidine nucleoside triphosphate + Formate + H+  (cytosol)
   Genes: fva:FV113G1_34140 or ssr:SALIVB_1634

10. 2,5-Diaminopyrimidine Nucleoside Triphosphate Mutase (rxn03421_c), EC 3.5.4.16
   2,5-Diaminopyrimidine nucleoside triphosphate ⇌ 2,5-Diamino-6-(5'-triphosphoryl-3',4'-trihydroxy-2'-oxopentyl)- amino-4-oxopyrimidine  (cytosol)
   Genes: fva:FV113G1_34140 or ssr:SALIVB_1634

11. 2-Amino-4-Hydroxy-6-(Erythro-1,2,3-Trihydroxypropyl) Dihydropteridine Triphosphate Hydrolase (rxn03174_c), EC 3.5.4.16
   2,5-Diamino-6-(5'-triphosphoryl-3',4'-trihydroxy-2'-oxopentyl)- amino-4-oxopyrimidine → 7,8-Dihydroneopterin 3'-triphosphate + H2O  (cytosol)
   Genes: fva:FV113G1_34140 or ssr:SALIVB_1634

12. 2-Amino-4-Hydroxy-6-(Erythro-1,2,3-Trihydroxypropyl) Dihydropteridine Triphosphate Lyase (rxn02986_c), EC 4.2.3.12
   7,8-Dihydroneopterin 3'-triphosphate ⇌ Triphosphate + 6-Pyruvoyltetrahydropterin  (cytosol)
   Genes: ssah:HSISS4_01076

13. 7,8-Dihydroneopterin 3'-Triphosphate Acetaldehyde-Lyase (6-Carboxy-5,6,7,8-Tetrahydropterin And Triphosphate-Forming) (rxn16806_c), EC 4.1.2.50
   H2O + 7,8-Dihydroneopterin 3'-triphosphate ⇌ 2-amino-4-oxo-3,4,5,6,7,8-hexahydropteridine-6-carboxylate + H+ + Acetaldehyde + Triphosphate  (cytosol)
   Genes: ssah:HSISS4_01076

14. 7-carboxy-7-carbaguanine:ammonia ligase (ADP-forming) (rxn16824_c), EC 6.3.4.20
   2-amino-4-oxo-4,7-dihydro-3H-pyrrolo[2,3-d]pyrimidine-5-carboxylate + ATP + NH3 → 7-Cyano-7-deazaguanine + H2O + ADP + Phosphate + H+  (cytosol)
   Genes: ssah:HSISS4_01077